One subsystem of AGORA2 Escherichia coli O26 H11 str CVM10224, a genome-scale metabolic model of Escherichia coli O26 H11 str CVM10224, version 2.01: 10 reactions and 7 genes.

reaction | equation | compartment | EC | gene rule | PMID
acetyl-CoA C-acyltransferase (butanoyl-CoA) (r) | Acetyl-CoA + Butanoyl-CoA <=> 3-Oxohexanoyl-CoA + CoA | cytosol | 2.3.1.16 | (BC18_RS13830 or BC18_RS16360) or (BC18_RS16360 or BC18_RS14455 or BC18_RS13830) | -
acetyl-CoA C-acyltransferase (hexanoyl-CoA) (r) | Acetyl-CoA + Hexanoyl-CoA (n-C6:0CoA) <=> 3-Oxooctanoyl-CoA + CoA | cytosol | 2.3.1.16 | BC18_RS16360 or BC18_RS13830 | -
acetyl-CoA C-acyltransferase (octanoyl-CoA) (r) | Acetyl-CoA + Octanoyl-CoA (n-C8:0CoA) <=> 3-Oxodecanoyl-CoA + CoA | cytosol | 2.3.1.16 | BC18_RS13830 or BC18_RS16360 | -
acetyl-CoA C-acyltransferase (decanoyl-CoA) (r) | Acetyl-CoA + Decanoyl-CoA (n-C10:0CoA) <=> 3-Oxododecanoyl-CoA + CoA | cytosol | 2.3.1.16 | BC18_RS16360 or BC18_RS13830 | -
acetyl-CoA C-acyltransferase (dodecanoyl-CoA) (r) | Acetyl-CoA + Dodecanoyl-CoA (n-C12:0CoA) <=> 3-Oxotetradecanoyl-CoA + CoA | cytosol | 2.3.1.16 | BC18_RS13830 or BC18_RS16360 | -
acetyl-CoA C-acyltransferase (tetradecanoyl-CoA) (r) | Acetyl-CoA + Tetradecanoyl-CoA (n-C14:0CoA) <=> 3-oxopalmitoyl-CoA(4-) + CoA | cytosol | 2.3.1.16 | BC18_RS16360 or BC18_RS13830 | -
Acetyl Coenzyme A Acp Transacylase | acyl carrier protein + Acetyl-CoA <=> Acetyl-ACP + CoA | cytosol | 2.3.1.38 | BC18_RS11170 and BC18_RS11190 | -
Butyrobetainyl-CoA conversion to crotonobetainyl-CoA | gamma-butyrobetainyl-CoA + NAD+ <=> crotonobetainyl-CoA + H+ + NADH | cytosol | - | - | -
crotonobetainyl-CoA: carnitine CoA transferase | L-Carnitine + crotonobetainyl-CoA <=> L-Carnitinyl-CoA + crotonobetaine | cytosol | 2.8.3.21 | BC18_RS09860 | -
Malonyl Coenzyme A-Acp Transacylase | acyl carrier protein + Malonyl-CoA <=> CoA + Malonyl-[acyl-carrier protein] | cytosol | 2.3.1.85 | BC18_RS11175 | -

Subsystem: Fatty acid oxidation